Propanoate metabolism in Enterococcus faecalis B3053
Subsystem of AGORA2 Enterococcus faecalis B3053, a genome-scale metabolic model of Enterococcus faecalis B3053, version 2.01. It holds 4 reactions and 4 genes.

reaction | equation | compartment | EC | gene rule | PMID
Acetoacetyl Coenzyme A:Acetate Coa-Transferase | Acetoacetate + ATP + CoA → Acetoacetyl-CoA + AMP + Diphosphate | cytosol | 6.2.1.16 | SAQ_RS08290 and unknown gene | -
2-Oxobutanoate formate lyase | 2-Oxobutanoate + CoA → Formate + Propanoyl-CoA | cytosol | 2.3.1.54 | SAQ_RS13915 | -
Phosphate acetyltransferase | phosphate + Propanoyl-CoA → CoA + Propanoyl phosphate | cytosol | 2.3.1.8 | SAQ_RS10635 | -
Propionate kinase | ADP + Propanoyl phosphate ⇌ ATP + Propionate | cytosol | 2.7.2.1 | SAQ_RS15645 | -